Carbapenem biosynthesis - Lysinibacillus sp. RS11
KEGG pathway lyr00332
Organism: Lysinibacillus sp. RS11 (Prokaryotes > Bacteria > Bacilli > Lysinibacillus)
Derived from the reference map by orthology, which does not show that the pathway is active here.
Only part of this genome's gene assignments is listed here.
Class: Metabolism > Biosynthesis of other secondary metabolites

Carbapenems are broad-spectrum beta-lactam antibiotics, which are often considered as the antibiotics of last resort. A naturally occurring carbapenem, thienamycin, was first discovered in Streptomyces cattleya. This diagram shows how a simple carbapenem, carbapenem-3-carboxylate, is synthesized from malonyl-CoA and pyrroline-5-carboxylate. For structurally complex carbapenems, such as thienamycin, olivanic acid, epi-thienamycin and carbapenems of the OA-6129 group, uncertainty remains about the mechanism and timing for the inversion of the C-5 carbapenam bridgehead, the desaturation of the C-2/C-3 bond and the attachment of the C-2 and C-6 side chains.

## Reactions
  L-Glutamate => L-Glutamyl 5-phosphate. ATP + L-Glutamate <=> ADP + L-Glutamyl 5-phosphate (R00239, EC 2.7.2.11). Catalysed by glutamate 5-kinase: proB (AB9L17_08540).
